A KEGG organism pathway
Organism: Eumetopias jubatus (Steller sea lion) (Eukaryotes > Animals > Mammals > Carnivora) (part 2 of 2)
Genes are placed on KEGG's reference pathway by orthology. The organism may not use every step.

[Reaction sequence 2]
25) Butanoyl-CoA <=> Crotonoyl-CoA. Butanoyl-CoA + FAD <=> FADH2 + Crotonoyl-CoA (R01175, EC 1.3.3.6, 1.3.8.1, 1.3.8.7). Catalysed by acyl-CoA oxidase: ACOX3, ACOX1; butyryl-CoA dehydrogenase: ACADS; acyl-CoA dehydrogenase: ACADM; short-chain 2-methylacyl-CoA dehydrogenase: ACADSB.
26) Crotonoyl-CoA <=> (S)-3-Hydroxybutanoyl-CoA. (S)-3-Hydroxybutanoyl-CoA <=> Crotonoyl-CoA + H2O (R03026, EC 4.2.1.17). Catalysed by enoyl-CoA hydratase: ECHS1; enoyl-CoA hydratase / 3-hydroxyacyl-CoA dehydrogenase / 3,2-trans-enoyl-CoA isomerase: EHHADH; enoyl-CoA hydratase / long-chain 3-hydroxyacyl-CoA dehydrogenase: HADHA.
27) (S)-3-Hydroxybutanoyl-CoA <=> Acetoacetyl-CoA. (S)-3-Hydroxybutanoyl-CoA + NAD+ <=> Acetoacetyl-CoA + NADH + H+ (R01975, EC 1.1.1.35). Catalysed by 3-hydroxyacyl-CoA dehydrogenase: HADH; enoyl-CoA hydratase / 3-hydroxyacyl-CoA dehydrogenase / 3,2-trans-enoyl-CoA isomerase: EHHADH.
28) Acetoacetyl-CoA <=> Acetyl-CoA. 2 Acetyl-CoA <=> CoA + Acetoacetyl-CoA (R00238, EC 2.3.1.16, 2.3.1.9). Catalysed by acetyl-CoA C-acetyltransferase: ACAT2, ACAT1; acetyl-CoA acyltransferase 2: ACAA2; acetyl-CoA acyltransferase: HADHB; acetyl-CoA acyltransferase 1: ACAA1.

[Reaction sequence 3]
1) Acyl-CoA + Acetyl-CoA => 3-Oxoacyl-CoA. Acyl-CoA + Acetyl-CoA <=> CoA + 3-Oxoacyl-CoA (R00391, EC 2.3.1.16). Catalysed by acetyl-CoA acyltransferase 2: ACAA2; acetyl-CoA acyltransferase: HADHB.
2) 3-Oxoacyl-CoA => (3S)-3-Hydroxyacyl-CoA. (3S)-3-Hydroxyacyl-CoA + NAD+ <=> 3-Oxoacyl-CoA + NADH + H+ (R01778, EC 1.1.1.211, 1.1.1.35). Catalysed by 3-hydroxyacyl-CoA dehydrogenase: HADH; enoyl-CoA hydratase / long-chain 3-hydroxyacyl-CoA dehydrogenase: HADHA.
3) (3S)-3-Hydroxyacyl-CoA => trans-2,3-Dehydroacyl-CoA. (3S)-3-Hydroxyacyl-CoA <=> trans-2,3-Dehydroacyl-CoA + H2O (R02685, EC 4.2.1.17). Catalysed by enoyl-CoA hydratase: ECHS1; enoyl-CoA hydratase / long-chain 3-hydroxyacyl-CoA dehydrogenase: HADHA.
4) trans-2,3-Dehydroacyl-CoA => Acyl-CoA. Acyl-CoA + NADP+ <=> trans-2,3-Dehydroacyl-CoA + NADPH + H+ (R07162, EC 1.3.1.38). Catalysed by mitochondrial enoyl-[acyl-carrier protein] reductase / trans-2-enoyl-CoA reductase: MECR.
5) From the substrate of step 1: Butanoyl-CoA + Acetyl-CoA <=> 3-Oxohexanoyl-CoA. Reaction R01177 (ACAT2, ACAT1, ACAA2, HADHB, ACAA1), as in step 24 of reaction sequence 2.
6) 3-Oxohexanoyl-CoA <=> (S)-Hydroxyhexanoyl-CoA. Reaction R04748 (HADH, EHHADH, HADHA), as in step 23 of reaction sequence 2.
7) (S)-Hydroxyhexanoyl-CoA <=> trans-Hex-2-enoyl-CoA. Reaction R04749 (ECHS1, EHHADH, HADHA), as in step 22 of reaction sequence 2.
8) trans-Hex-2-enoyl-CoA => Hexanoyl-CoA. trans-Hex-2-enoyl-CoA + NADPH + H+ <=> Hexanoyl-CoA + NADP+ (R06985, EC 1.3.1.38). Catalysed by mitochondrial enoyl-[acyl-carrier protein] reductase / trans-2-enoyl-CoA reductase: MECR.
9) Hexanoyl-CoA + Acetyl-CoA <=> 3-Oxooctanoyl-CoA. Reaction R04747 (ACAA2, HADHB, ACAA1), as in step 20 of reaction sequence 2.
10) 3-Oxooctanoyl-CoA <=> (S)-3-Hydroxyoctanoyl-CoA. Reaction R04745 (HADH, EHHADH, HADHA), as in step 19 of reaction sequence 2.
11) (S)-3-Hydroxyoctanoyl-CoA <=> trans-Oct-2-enoyl-CoA. Reaction R04746 (ECHS1, EHHADH, HADHA), as in step 18 of reaction sequence 2.
12) trans-Oct-2-enoyl-CoA => Octanoyl-CoA. Octanoyl-CoA + NADP+ <=> trans-Oct-2-enoyl-CoA + NADPH + H+ (R03776, EC 1.3.1.38). Catalysed by mitochondrial enoyl-[acyl-carrier protein] reductase / trans-2-enoyl-CoA reductase: MECR.
13) Octanoyl-CoA + Acetyl-CoA <=> 3-Oxodecanoyl-CoA. Reaction R03778 (ACAA2, HADHB, ACAA1), as in step 16 of reaction sequence 2.
14) 3-Oxodecanoyl-CoA <=> (S)-Hydroxydecanoyl-CoA. Reaction R04743 (HADH, EHHADH, HADHA), as in step 15 of reaction sequence 2.
15) (S)-Hydroxydecanoyl-CoA <=> trans-Dec-2-enoyl-CoA. Reaction R04744 (ECHS1, EHHADH, HADHA), as in step 14 of reaction sequence 2.
16) trans-Dec-2-enoyl-CoA => Decanoyl-CoA. Decanoyl-CoA + NADP+ <=> trans-Dec-2-enoyl-CoA + NADPH + H+ (R04753, EC 1.3.1.38). Catalysed by mitochondrial enoyl-[acyl-carrier protein] reductase / trans-2-enoyl-CoA reductase: MECR.
17) Decanoyl-CoA + Acetyl-CoA <=> 3-Oxododecanoyl-CoA. Reaction R04742 (ACAA2, HADHB, ACAA1), as in step 12 of reaction sequence 2.
18) 3-Oxododecanoyl-CoA <=> (S)-3-Hydroxydodecanoyl-CoA. Reaction R04741 (HADH, EHHADH, HADHA), as in step 11 of reaction sequence 2.
19) (S)-3-Hydroxydodecanoyl-CoA <=> 2-trans-Dodecenoyl-CoA. Reaction R04170 (ECHS1, EHHADH, HADHA), as in step 10 of reaction sequence 2.
20) 2-trans-Dodecenoyl-CoA => Lauroyl-CoA. Lauroyl-CoA + NADP+ <=> 2-trans-Dodecenoyl-CoA + NADPH + H+ (R03856, EC 1.3.1.38). Catalysed by mitochondrial enoyl-[acyl-carrier protein] reductase / trans-2-enoyl-CoA reductase: MECR.
21) Lauroyl-CoA + Acetyl-CoA <=> 3-Oxotetradecanoyl-CoA. Reaction R03858 (ACAA2, HADHB, ACAA1), as in step 8 of reaction sequence 2.
22) 3-Oxotetradecanoyl-CoA <=> (S)-3-Hydroxytetradecanoyl-CoA. Reaction R04739 (HADH, EHHADH, HADHA), as in step 7 of reaction sequence 2.
23) (S)-3-Hydroxytetradecanoyl-CoA <=> trans-Tetradec-2-enoyl-CoA. Reaction R04740 (ECHS1, EHHADH, HADHA), as in step 6 of reaction sequence 2.
24) trans-Tetradec-2-enoyl-CoA => Tetradecanoyl-CoA. Tetradecanoyl-CoA + NADP+ <=> trans-Tetradec-2-enoyl-CoA + NADPH + H+ (R03989, EC 1.3.1.38). Catalysed by mitochondrial enoyl-[acyl-carrier protein] reductase / trans-2-enoyl-CoA reductase: MECR.
25) Tetradecanoyl-CoA + Acetyl-CoA <=> 3-Oxopalmitoyl-CoA. Reaction R03991 (ACAA2, HADHB, ACAA1), as in step 4 of reaction sequence 2.
26) 3-Oxopalmitoyl-CoA <=> (S)-3-Hydroxyhexadecanoyl-CoA. Reaction R04737 (HADH, EHHADH, HADHA), as in step 3 of reaction sequence 2.
27) (S)-3-Hydroxyhexadecanoyl-CoA <=> trans-Hexadec-2-enoyl-CoA. Reaction R04738 (ECHS1, EHHADH, HADHA), as in step 2 of reaction sequence 2.
28) trans-Hexadec-2-enoyl-CoA => Palmitoyl-CoA. Palmitoyl-CoA + NADP+ <=> trans-Hexadec-2-enoyl-CoA + NADPH + H+ (R01278, EC 1.3.1.38). Catalysed by mitochondrial enoyl-[acyl-carrier protein] reductase / trans-2-enoyl-CoA reductase: MECR.

[Reaction sequence 4]
1) (6Z,9Z,12Z,15Z,18Z,21Z)-Tetracosahexaenoyl-CoA => (2E,6Z,9Z,12Z,15Z,18Z,21Z)-Tetracosaheptaenoyl-CoA. (6Z,9Z,12Z,15Z,18Z,21Z)-Tetracosahexaenoyl-CoA + Oxygen <=> (2E,6Z,9Z,12Z,15Z,18Z,21Z)-Tetracosaheptaenoyl-CoA + Hydrogen peroxide (R07934, EC 1.3.3.6). Catalysed by acyl-CoA oxidase: ACOX3, ACOX1.
2) (2E,6Z,9Z,12Z,15Z,18Z,21Z)-Tetracosaheptaenoyl-CoA => (3R,6Z,9Z,12Z,15Z,18Z,21Z)-3-Hydroxytetracosahexaenoyl-CoA. (3R,6Z,9Z,12Z,15Z,18Z,21Z)-3-Hydroxytetracosahexaenoyl-CoA <=> (2E,6Z,9Z,12Z,15Z,18Z,21Z)-Tetracosaheptaenoyl-CoA + H2O (R07935, EC 4.2.1.119). Catalysed by (3R)-3-hydroxyacyl-CoA dehydrogenase / 3a,7a,12a-trihydroxy-5b-cholest-24-enoyl-CoA hydratase / enoyl-CoA hydratase 2: HSD17B4 (114209435).
3) (3R,6Z,9Z,12Z,15Z,18Z,21Z)-3-Hydroxytetracosahexaenoyl-CoA => (6Z,9Z,12Z,15Z,18Z,21Z)-3-Oxotetracosahexaenoyl-CoA. (3R,6Z,9Z,12Z,15Z,18Z,21Z)-3-Hydroxytetracosahexaenoyl-CoA + NAD+ <=> (6Z,9Z,12Z,15Z,18Z,21Z)-3-Oxotetracosahexaenoyl-CoA + NADH + H+ (R07936, EC 1.1.1.-). Catalysed by (3R)-3-hydroxyacyl-CoA dehydrogenase / 3a,7a,12a-trihydroxy-5b-cholest-24-enoyl-CoA hydratase / enoyl-CoA hydratase 2: HSD17B4.
4) (6Z,9Z,12Z,15Z,18Z,21Z)-3-Oxotetracosahexaenoyl-CoA => (4Z,7Z,10Z,13Z,16Z,19Z)-Docosahexaenoyl-CoA. (4Z,7Z,10Z,13Z,16Z,19Z)-Docosahexaenoyl-CoA + Acetyl-CoA <=> CoA + (6Z,9Z,12Z,15Z,18Z,21Z)-3-Oxotetracosahexaenoyl-CoA (R07937, EC 2.3.1.16, 2.3.1.176). Catalysed by acetyl-CoA acyltransferase 1: ACAA1; sterol carrier protein 2: SCP2 (114212153).
5) New starting compound: (6Z,9Z,12Z,15Z,18Z)-Tetracosapentaenoyl-CoA => (2E,6Z,9Z,12Z,15Z,18Z)-Tetracosahexaenoyl-CoA. (6Z,9Z,12Z,15Z,18Z)-Tetracosapentaenoyl-CoA + Oxygen <=> (2E,6Z,9Z,12Z,15Z,18Z)-Tetracosahexaenoyl-CoA + Hydrogen peroxide (R07950, EC 1.3.3.6). Catalysed by acyl-CoA oxidase: ACOX3, ACOX1.
6) (2E,6Z,9Z,12Z,15Z,18Z)-Tetracosahexaenoyl-CoA => (3R,6Z,9Z,12Z,15Z,18Z)-3-Hydroxytetracosapentaenoyl-CoA. (3R,6Z,9Z,12Z,15Z,18Z)-3-Hydroxytetracosapentaenoyl-CoA <=> (2E,6Z,9Z,12Z,15Z,18Z)-Tetracosahexaenoyl-CoA + H2O (R07951, EC 4.2.1.119). Catalysed by (3R)-3-hydroxyacyl-CoA dehydrogenase / 3a,7a,12a-trihydroxy-5b-cholest-24-enoyl-CoA hydratase / enoyl-CoA hydratase 2: HSD17B4.
7) (3R,6Z,9Z,12Z,15Z,18Z)-3-Hydroxytetracosapentaenoyl-CoA => (6Z,9Z,12Z,15Z,18Z)-3-Oxotetracosapentaenoyl-CoA. (3R,6Z,9Z,12Z,15Z,18Z)-3-Hydroxytetracosapentaenoyl-CoA + NAD+ <=> (6Z,9Z,12Z,15Z,18Z)-3-Oxotetracosapentaenoyl-CoA + NADH + H+ (R07952, EC 1.1.1.-). Catalysed by (3R)-3-hydroxyacyl-CoA dehydrogenase / 3a,7a,12a-trihydroxy-5b-cholest-24-enoyl-CoA hydratase / enoyl-CoA hydratase 2: HSD17B4.
8) (6Z,9Z,12Z,15Z,18Z)-3-Oxotetracosapentaenoyl-CoA => (4Z,7Z,10Z,13Z,16Z)-Docosapentaenoyl-CoA. (4Z,7Z,10Z,13Z,16Z)-Docosapentaenoyl-CoA + Acetyl-CoA <=> CoA + (6Z,9Z,12Z,15Z,18Z)-3-Oxotetracosapentaenoyl-CoA (R07953, EC 2.3.1.16, 2.3.1.176). Catalysed by acetyl-CoA acyltransferase 1: ACAA1; sterol carrier protein 2: SCP2.

[Reaction sequence 5]
1) Acetyl-CoA => Malonyl-CoA. ATP + Acetyl-CoA + HCO3- <=> ADP + Orthophosphate + Malonyl-CoA (R00742, EC 6.4.1.2). Catalysed by acetyl-CoA carboxylase / biotin carboxylase 1: ACACA (114213809).
2) Malonyl-CoA => Malonyl-[acyl-carrier protein]. Malonyl-CoA + Acyl-carrier protein <=> CoA + Malonyl-[acyl-carrier protein] (R01626, EC 2.3.1.39, 2.3.1.85). Catalysed by [acyl-carrier-protein] S-malonyltransferase: MCAT (114218539); fatty acid synthase, animal type: FASN.
3) From the substrate of step 1: Acetyl-CoA => Acetyl-[acyl-carrier protein]. Acetyl-CoA + Acyl-carrier protein <=> CoA + Acetyl-[acyl-carrier protein] (R01624, EC 2.3.1.85). Catalysed by fatty acid synthase, animal type: FASN.
4) Acetyl-[acyl-carrier protein] + Malonyl-[acyl-carrier protein] => Acetoacetyl-[acp]. Reaction R04355 (FASN, OXSM), as in step 1 of reaction sequence 1.

[Further reactions]
* Hexadecanoic acid => Palmitoyl-CoA. ATP + Hexadecanoic acid + CoA <=> AMP + Palmitoyl-CoA + Diphosphate (R01280, EC 6.2.1.3). Catalysed by long-chain-fatty-acid---CoA ligase: ACSL4 (114198328), ACSL5 (114200032), ACSL1 (114206072), ACSL6 (114209511), ACSL3 (114210769); long-chain-fatty-acid---CoA ligase: ACSBG1 (114201264), 114226107, 114226108.
* Hexadecanoyl-[acp] => Hexadecanoic acid. Hexadecanoyl-[acp] + H2O <=> Acyl-carrier protein + Hexadecanoic acid (R01706, EC 2.3.1.85). Catalysed by fatty acid synthase, animal type: FASN.
* Hexadecanoyl-[acp] => 3-Oxostearoyl-[acp]. Hexadecanoyl-[acp] + Malonyl-[acyl-carrier protein] <=> 3-Oxostearoyl-[acp] + Acyl-carrier protein + CO2 (R07762, EC 2.3.1.179, 2.3.1.199). Catalysed by 3-oxoacyl-[acyl-carrier-protein] synthase II: OXSM; elongation of very long chain fatty acids protein 6: ELOVL6 (114222664).
* Palmitoyl-CoA => Hexadecanoic acid. Palmitoyl-CoA + H2O <=> CoA + Hexadecanoic acid (R01274, EC 3.1.2.22). Catalysed by palmitoyl-protein thioesterase: PPT2 (114222151), PPT1 (114224196).
* Palmitoyl-CoA => 3-Oxostearoyl-CoA. Malonyl-CoA + Palmitoyl-CoA <=> 3-Oxostearoyl-CoA + CoA + CO2 (R07758, EC 2.3.1.199). Catalysed by elongation of very long chain fatty acids protein 6: ELOVL6.
* 3-Oxostearoyl-CoA => 3-Hydroxyoctadecanoyl-CoA. 3-Oxostearoyl-CoA + NADPH + H+ <=> 3-Hydroxyoctadecanoyl-CoA + NADP+ (R07759, EC 1.1.1.330). Catalysed by 17beta-estradiol 17-dehydrogenase / very-long-chain 3-oxoacyl-CoA reductase: HSD17B12 (114215274).
* 3-Hydroxyoctadecanoyl-CoA => (2E)-Octadecenoyl-CoA. 3-Hydroxyoctadecanoyl-CoA <=> (2E)-Octadecenoyl-CoA + H2O (R07760, EC 4.2.1.134). Catalysed by very-long-chain (3R)-3-hydroxyacyl-CoA dehydratase: HACD2 (114199419), HACD3 (114206410), HACD4 (114212403), HACD1 (114217315).
* (2E)-Octadecenoyl-CoA => Stearoyl-CoA. (2E)-Octadecenoyl-CoA + NADPH + H+ <=> Stearoyl-CoA + NADP+ (R07761, EC 1.3.1.93). Catalysed by very-long-chain enoyl-CoA reductase: TECR (114197645).
* Links Stearoyl-CoA and Oleoyl-CoA. Stearoyl-CoA + 2 Ferrocytochrome b5 + Oxygen + 2 H+ <=> Oleoyl-CoA + 2 Ferricytochrome b5 + 2 H2O (R02222, EC 1.14.19.1). Catalysed by stearoyl-CoA desaturase (Delta-9 desaturase): SCD (114205242), SCD5 (114224904).
* Linoleoyl-CoA => gamma-Linolenoyl-CoA. Linoleoyl-CoA + 2 Ferrocytochrome b5 + Oxygen + 2 H+ <=> gamma-Linolenoyl-CoA + 2 Ferricytochrome b5 + 2 H2O (R03814, EC 1.14.19.3). Catalysed by acyl-CoA 6-desaturase (Delta-6 desaturase): FADS2 (114220204).
* (9Z,12Z,15Z)-Octadecatrienoyl-CoA => (6Z,9Z,12Z,15Z)-Octadecatetraenoyl-CoA. (9Z,12Z,15Z)-Octadecatrienoyl-CoA + 2 Ferrocytochrome b5 + Oxygen + 2 H+ <=> (6Z,9Z,12Z,15Z)-Octadecatetraenoyl-CoA + 2 Ferricytochrome b5 + 2 H2O (R07933, EC 1.14.19.3). Catalysed by acyl-CoA 6-desaturase (Delta-6 desaturase): FADS2.
* Oleoyl-CoA => (6Z,9Z)-Octadecadienoyl-CoA. Oleoyl-CoA + 2 Ferrocytochrome b5 + Oxygen + 2 H+ <=> (6Z,9Z)-Octadecadienoyl-CoA + 2 Ferricytochrome b5 + 2 H2O (R12167, EC 1.14.19.3). Catalysed by acyl-CoA 6-desaturase (Delta-6 desaturase): FADS2.
* L-Palmitoylcarnitine => Palmitoyl-CoA. Palmitoyl-CoA + L-Carnitine <=> CoA + L-Palmitoylcarnitine (R01923, EC 2.3.1.21). Catalysed by carnitine O-palmitoyltransferase 1, liver isoform: CPT1A (114220165); carnitine O-palmitoyltransferase 2: CPT2 (114212164); carnitine O-palmitoyltransferase 1, muscle isoform: CPT1B (114218406); carnitine O-palmitoyltransferase 1, brain isoform: CPT1C (114199644).
* (9Z,12Z,15Z,18Z,21Z)-Tetracosapentaenoyl-CoA => (6Z,9Z,12Z,15Z,18Z,21Z)-Tetracosahexaenoyl-CoA. (9Z,12Z,15Z,18Z,21Z)-Tetracosapentaenoyl-CoA + 2 Ferrocytochrome b5 + Oxygen + 2 H+ <=> (6Z,9Z,12Z,15Z,18Z,21Z)-Tetracosahexaenoyl-CoA + 2 Ferricytochrome b5 + 2 H2O (R11110, EC 1.14.19.3). Catalysed by acyl-CoA 6-desaturase (Delta-6 desaturase): FADS2.
* (9Z,12Z,15Z,18Z)-Tetracosatetraenoyl-CoA => (6Z,9Z,12Z,15Z,18Z)-Tetracosapentaenoyl-CoA. (9Z,12Z,15Z,18Z)-Tetracosatetraenoyl-CoA + 2 Ferrocytochrome b5 + Oxygen + 2 H+ <=> (6Z,9Z,12Z,15Z,18Z)-Tetracosapentaenoyl-CoA + 2 Ferricytochrome b5 + 2 H2O (R11111, EC 1.14.19.3). Catalysed by acyl-CoA 6-desaturase (Delta-6 desaturase): FADS2.
* Icosenoyl-CoA => (8Z,11Z)-Icosadienoyl-CoA. Icosenoyl-CoA + 2 Ferrocytochrome b5 + Oxygen + 2 H+ <=> (8Z,11Z)-Icosadienoyl-CoA + 2 Ferricytochrome b5 + 2 H2O (R12168, EC 1.14.19.3). Catalysed by acyl-CoA 6-desaturase (Delta-6 desaturase): FADS2.
* (8Z,11Z)-Icosadienoyl-CoA => (5Z,8Z,11Z)-Icosatrienoyl-CoA. (8Z,11Z)-Icosadienoyl-CoA + 2 Ferrocytochrome b5 + Oxygen + 2 H+ <=> (5Z,8Z,11Z)-Icosatrienoyl-CoA + 2 Ferricytochrome b5 + 2 H2O (R12169, EC 1.14.19.44). Catalysed by acyl-CoA (8-3)-desaturase (Delta-5 desaturase): FADS1 (114220205).
* (11Z,14Z,17Z)-Icosatrienoyl-CoA => (8Z,11Z,14Z,17Z)-Icosatetraenoyl-CoA. (11Z,14Z,17Z)-Icosatrienoyl-CoA + 2 Ferrocytochrome b5 + Oxygen + 2 H+ <=> (8Z,11Z,14Z,17Z)-Icosatetraenoyl-CoA + 2 Ferricytochrome b5 + 2 H2O (R12170, EC 1.14.19.3). Catalysed by acyl-CoA 6-desaturase (Delta-6 desaturase): FADS2.
* (8Z,11Z,14Z,17Z)-Icosatetraenoyl-CoA => (5Z,8Z,11Z,14Z,17Z)-Icosapentaenoyl-CoA. (8Z,11Z,14Z,17Z)-Icosatetraenoyl-CoA + 2 Ferrocytochrome b5 + Oxygen + 2 H+ <=> (5Z,8Z,11Z,14Z,17Z)-Icosapentaenoyl-CoA + 2 Ferricytochrome b5 + 2 H2O (R11060, EC 1.14.19.44). Catalysed by acyl-CoA (8-3)-desaturase (Delta-5 desaturase): FADS1.
* (11Z,14Z)-Icosadienoyl-CoA => 8,11,14-Eicosatrienoyl-CoA. (11Z,14Z)-Icosadienoyl-CoA + 2 Ferrocytochrome b5 + Oxygen + 2 H+ <=> 8,11,14-Eicosatrienoyl-CoA + 2 Ferricytochrome b5 + 2 H2O (R12171, EC 1.14.19.3). Catalysed by acyl-CoA 6-desaturase (Delta-6 desaturase): FADS2.
* 8,11,14-Eicosatrienoyl-CoA => Arachidonyl-CoA. 8,11,14-Eicosatrienoyl-CoA + 2 Ferrocytochrome b5 + Oxygen + 2 H+ <=> Arachidonyl-CoA + 2 Ferricytochrome b5 + 2 H2O (R11059, EC 1.14.19.44). Catalysed by acyl-CoA (8-3)-desaturase (Delta-5 desaturase): FADS1.
* Malonate => Malonyl-CoA. ATP + Malonate + CoA <=> AMP + Diphosphate + Malonyl-CoA (R12300, EC 6.2.1.76, 6.2.1.-). Catalysed by malonyl-CoA/methylmalonyl-CoA synthetase: ACSF3 (114201587).

[Other genes on the map]
* ELOVL2 (114212559): elongation of very long chain fatty acids protein 2 [K10205; EC 2.3.1.199]
* ELOVL5 (114204413): elongation of very long chain fatty acids protein 5 isoform X1 [K10244; EC 2.3.1.199]
* ELOVL1 (114224186): elongation of very long chain fatty acids protein 1 [K10247; EC 2.3.1.199]
* ELOVL3 (114205187): elongation of very long chain fatty acids protein 3 [K10248; EC 2.3.1.199]
* ELOVL4 (114213082): elongation of very long chain fatty acids protein 4 [K10249; EC 2.3.1.199]
* ELOVL7 (114221006): elongation of very long chain fatty acids protein 7 isoform X1 [K10250; EC 2.3.1.199]
* HSD17B8 (114222161): estradiol 17-beta-dehydrogenase 8 [K13370; EC 1.1.1.62, 1.1.1.239]

This pathway is Fatty acid metabolism - Eumetopias jubatus (Steller sea lion).
KEGG pathway eju01212

[Modules complete in this genome]
* beta-Oxidation, acyl-CoA synthesis (M00086)
* Fatty acid elongation in endoplasmic reticulum (M00415)
* Fatty acid biosynthesis, initiation (M00082)
* Fatty acid biosynthesis, elongation (M00083)
* Fatty acid elongation in mitochondria (M00085)
* beta-Oxidation (M00087)
* beta-Oxidation, peroxisome, VLCFA (M00861)
* Fatty acid biosynthesis in mitochondria, animals (M00873)
